Exchange and demand reactions in Streptococcus ratti
Subsystem of Streptococcus_ratti_FA-1_=_DSM_20564_SEED_model (opencobra/COBRA.papers), a genome-scale metabolic model of Streptococcus ratti. It holds 107 reactions.

Boundary reactions, cytosol_0, both ways: 4-5-dihydroxy-2-3-pentanedione; glycogen(n-1); S-Adenosyl-4-methylthio-2-oxobutanoate; Biomass.
Boundary reactions, extracellular_0, both ways: L-methionine R-oxide; Pb; L-alanylglycine; ala-L-Thr-L; ala-L-glu-L; Salicin; Cd2+; GLUM; D-Fructose; H2O; Cu2+; L-Leucine; D-Mannitol; Cys-Gly; (R)-3-Hydroxybutanoate; NH3; L-Arginine; Ornithine; hexanesulfonate; Fe2+; Maltose; Nicotinamide ribonucleotide; Gly-Met; Phosphate; L-Methionine; Choline sulfate; Zn2+; Choline; ala-L-asp-L; Sucrose; ethanesulfonate; Dulcose; Taurine; Gly-Phe; Spermidine; Ferrichrome; D-Methionine; N-Acetyl-D-glucosamine; Butyro-betaine; Gly-Cys; Ursin; LACT; Putrescine; Gly-Gln; H+; Riboflavin; L-Cysteine; L-Arabinose; Amylotriose; Sorbitol; Mg; D-Mannose; Isethionate; butanesulfonate; BET; K+; Gly-Tyr; fe3; L-Proline; Mn2+; Co2+; ARSENOBETAINE; L-Methionine S-oxide; Cl-; Hg2+; Ala-Leu; Aminoethanol; L-Cysteate; gly-asp-L; D-Glucose; Carnitine; MOPS; TRHL; crotonobetaine; Sulfoacetate; gly-pro-L; Maltohexaose; Gly-Leu; L-Isoleucine; BIOT; O2; gly-glu-L; methanesulfonate; Ala-Gln; L-Glutamine; met-L-ala-L; L-Valine; gly-asn-L; Ala-His; CELB; CO2; Heme; CoA; Folate; Thiamin; ocdca; meso-2,6-Diaminopimelate; Menaquinone 7; Adenosine; Ca2+; Lanosterol; Guanosine; Sulfate.